A KEGG organism pathway
Organism: Acidihalobacter ferrooxydans (Prokaryotes > Bacteria > other Gammaproteobacteria > Acidihalobacter)
Projected from a reference pathway through KEGG orthologs, so not all of it need apply to this organism.

Reactions
- Phenol => 4-Hydroxybenzoate. 4-Hydroxybenzoate <=> Phenol + CO2 (R01238, EC 4.1.1.61). Catalysed by flavin prenyltransferase: BW247_06600.
- 1-Hydroxymethylnaphthalene => 1-Naphthaldehyde. 1-Hydroxymethylnaphthalene + NAD+ <=> 1-Naphthaldehyde + NADH + H+ (R06917, EC 1.1.1.1). Catalysed by S-(hydroxymethyl)glutathione dehydrogenase / alcohol dehydrogenase: BW247_08305.
- (2-Naphthyl)methanol => 2-Naphthaldehyde. (2-Naphthyl)methanol + NAD+ <=> 2-Naphthaldehyde + NADH + H+ (R06927, EC 1.1.1.1). Catalysed by S-(hydroxymethyl)glutathione dehydrogenase / alcohol dehydrogenase: BW247_08305.

Name of this pathway: Degradation of aromatic compounds - Acidihalobacter ferrooxydans
KEGG pathway afy01220
Class: Pathway map
